One subsystem of AGORA2 Salmonella enterica subsp enterica serovar Heidelberg str 41566, a genome-scale metabolic model of Salmonella enterica subsp enterica serovar Heidelberg str 41566, version 2.01: 6 reactions and 4 genes.

- Apigenin 7-O-beta-D-glucoside + UDP-apiose <-> Apigenin 7-O-[beta-D-apiosyl-(1->2)-beta-D-glucoside] + H+ + UDP in the cytosol. UDP-apiose:apigenin 7-O-beta-D-glucoside 2-O-beta-D-apiofuranosyltransferase, encoded by SEEH1566_RS44515.
- Arabinotriose + 2 H2O -> 3 L-arabinose in the periplasm. arabinotriose arabinosidase, periplasmatic, no gene assigned.
- L-arabinose + ATP <-> ADP + beta-L-Arabinose 1-phosphate in the cytosol. ATP:L-arabinose 1-phosphotransferase, encoded by SEEH1566_RS32720 or WP_000143957.1.
- H2O + Melibiose -> D-Galactose + D-glucose in the cytosol. a-galactosidase (melibiose) (EC 3.2.1.22), encoded by SEEH1566_RS45405. MetaNetX MNXR93706.
- H2O + Stachyose <-> D-Galactose + Raffinose in the cytosol. a-galactosidase (stachyose) (EC 3.2.1.22), encoded by SEEH1566_RS45405. MetaNetX MNXR35877.
- H2O + Raffinose -> D-Galactose + Sucrose in the cytosol. Raffinose galactohydrolase (EC 3.2.1.22), encoded by SEEH1566_RS45405. MetaNetX MNXR32322.

Subsystem: Plant polysaccharide degradation